# Amino sugar and nucleotide sugar metabolism - Helicobacter pylori Aklavik86
KEGG pathway hpyk00520
Organism: Helicobacter pylori Aklavik86 (Prokaryotes > Bacteria > Campylobacterota > Helicobacter)
Derived from the reference map by orthology, which does not show that the pathway is active here.
Class: Metabolism > Glycan biosynthesis and metabolism

UDP-MurNAc biosynthesis, Fru-6P => UDP-MurNAc (module M00995, complete in this genome)
1. D-Fructose 6-phosphate => D-Glucosamine 6-phosphate. L-Glutamine + D-Fructose 6-phosphate <=> L-Glutamate + D-Glucosamine 6-phosphate (R00768, EC 2.6.1.16). Catalysed by glutamine---fructose-6-phosphate transaminase (isomerizing): HPAKL86_00220.
2. D-Glucosamine 6-phosphate <=> alpha-D-Glucosamine 1-phosphate. alpha-D-Glucosamine 1-phosphate <=> D-Glucosamine 6-phosphate (R02060, EC 5.4.2.10). Catalysed by phosphoglucosamine mutase: glmM (HPAKL86_01555).
3. alpha-D-Glucosamine 1-phosphate => N-Acetyl-alpha-D-glucosamine 1-phosphate. Acetyl-CoA + alpha-D-Glucosamine 1-phosphate <=> CoA + N-Acetyl-alpha-D-glucosamine 1-phosphate (R05332, EC 2.3.1.157). Catalysed by bifunctional UDP-N-acetylglucosamine pyrophosphorylase / glucosamine-1-phosphate N-acetyltransferase: glmU (HPAKL86_04350).
4. N-Acetyl-alpha-D-glucosamine 1-phosphate => UDP-N-acetyl-alpha-D-glucosamine. UTP + N-Acetyl-alpha-D-glucosamine 1-phosphate <=> Diphosphate + UDP-N-acetyl-alpha-D-glucosamine (R00416, EC 2.7.7.23). Catalysed by bifunctional UDP-N-acetylglucosamine pyrophosphorylase / glucosamine-1-phosphate N-acetyltransferase: glmU.
5. UDP-N-acetyl-alpha-D-glucosamine => UDP-N-acetyl-3-(1-carboxyvinyl)-D-glucosamine. Phosphoenolpyruvate + UDP-N-acetyl-alpha-D-glucosamine <=> UDP-N-acetyl-3-(1-carboxyvinyl)-D-glucosamine + Orthophosphate (R00660, EC 2.5.1.7). Catalysed by UDP-N-acetylglucosamine 1-carboxyvinyltransferase: HPAKL86_04825.
6. UDP-N-acetyl-3-(1-carboxyvinyl)-D-glucosamine => UDP-N-acetylmuramate. UDP-N-acetylmuramate + NAD+ <=> UDP-N-acetyl-3-(1-carboxyvinyl)-D-glucosamine + NADH + H+ (R03191, EC 1.3.1.98). Catalysed by UDP-N-acetylmuramate dehydrogenase: murB (HPAKL86_06520). Alternatively: UDP-N-acetylmuramate + NADP+ <=> UDP-N-acetyl-3-(1-carboxyvinyl)-D-glucosamine + NADPH + H+ (R03192, EC 1.3.1.98). Catalysed by UDP-N-acetylmuramate dehydrogenase: murB.

UDP-Glc biosynthesis, Glc => UDP-Glc (module M00549, complete in this genome)
1. alpha-D-Glucose => alpha-D-Glucose 6-phosphate. ATP + alpha-D-Glucose <=> ADP + alpha-D-Glucose 6-phosphate (R01786, EC 2.7.1.2). Catalysed by glucokinase: glk (HPAKL86_05735).
2. alpha-D-Glucose 6-phosphate <=> D-Glucose 1-phosphate. D-Glucose 1-phosphate <=> alpha-D-Glucose 6-phosphate (R00959, EC 5.4.2.2). Catalysed by phosphomannomutase / phosphoglucomutase: HPAKL86_06770.
3. D-Glucose 1-phosphate <=> UDP-glucose. UTP + D-Glucose 1-phosphate <=> Diphosphate + UDP-glucose (R00289, EC 2.7.7.9). Catalysed by UTP--glucose-1-phosphate uridylyltransferase: HPAKL86_04835.

GDP-Man biosynthesis, Man => GDP-Man (module M01015, partly present)
1. D-Mannose => D-Mannose 6-phosphate. Reaction R01326. No gene is listed for this step.
2. D-Mannose 6-phosphate <=> D-Mannose 1-phosphate (R01818, EC 5.4.2.8). Catalysed by phosphomannomutase / phosphoglucomutase: HPAKL86_06770.
3. D-Mannose 1-phosphate <=> GDP-mannose. GTP + D-Mannose 1-phosphate <=> Diphosphate + GDP-mannose (R00885, EC 2.7.7.13). Catalysed by mannose-1-phosphate guanylyltransferase: HPAKL86_00045.

Further reactions
  UDP-glucose <=> UDP-alpha-D-galactose (R00291, EC 5.1.3.2). Catalysed by UDP-glucose 4-epimerase: HPAKL86_05820.
  alpha-D-Glucose 6-phosphate <=> beta-D-Fructose 6-phosphate (R02740, EC 5.3.1.9). Catalysed by glucose-6-phosphate isomerase: pgi (HPAKL86_02270).
  alpha-D-Glucose 6-phosphate <=> D-Fructose 6-phosphate (R13199, EC 5.3.1.9). Catalysed by glucose-6-phosphate isomerase: pgi.

Modules complete in this genome
  UDP-Glc biosynthesis, Glc => UDP-Glc (M00549)
  UDP-GlcNAc biosynthesis, prokaryotes, Fru-6P => UDP-GlcNAc (M00909)
  UDP-MurNAc biosynthesis, Fru-6P => UDP-MurNAc (M00995)
